Lactobacillus casei A2-362 (Tjmoutinho/Lactobacillus): Geraniol degradation
Organism: Lacticaseibacillus casei
3 reactions and 1 gene.
The model file names no subsystems; reactions are grouped by the subsystem or pathway that their identifiers have in BiGG, VMH, KEGG or MetaCyc, so a group may be only a fragment of its pathway.

- H2O + NAD + Geranial ⇌ NADH + 2 H+ + Geranic acid in the cytosol. rxn07875 (EC 1.2.1.-, 1.2.1.86), encoded by 1051653_._3_._peg_._105.
- H2O + NAD + (R)-(+)-Citronellal ⇌ NADH + 2 H+ + Citronellate in the cytosol. rxn07876 (EC 1.2.1.-), encoded by 1051653_._3_._peg_._105.
- H2O + NAD + (S)-(-)-Citronellal ⇌ NADH + 2 H+ + Citronellate in the cytosol. rxn07885 (EC 1.2.1.-), encoded by 1051653_._3_._peg_._105.